Transport Peroxisomal in Yarrowia lipolytica CLIB122
Subsystem of Model Exported from COBRA Toolbox (Ampholyt/ppa-yli-comparison), a genome-scale metabolic model of Yarrowia lipolytica CLIB122. It holds 41 reactions and 6 genes.

1. 3 4 hydroxyphenyl pyruvate peroxisomal transport via proton symport
   H [cytoplasm] + 3 4 Hydroxyphenyl pyruvate [cytoplasm] ⇌ 3 4 Hydroxyphenyl pyruvate [peroxisome] + H [peroxisome]

2. 4 hydroxy 2 oxoglutarate peroxisomal transport via diffusion
   4 Hydroxy 2 oxoglutarate [cytoplasm] ⇌ 4 Hydroxy 2 oxoglutarate [peroxisome]

3. acetylcarnitine transport out of peroxisome
   O_Acetylcarnitine [peroxisome] → O_Acetylcarnitine [cytoplasm]

4. acetate transport peroxisomal
   Acetate [cytoplasm] ⇌ Acetate [peroxisome]

5. aspartate glutamate peroxisomal shuttle
   L_Aspartate [cytoplasm] + L_Glutamate [peroxisome] ⇌ L_Glutamate [cytoplasm] + L_Aspartate [peroxisome]

6. AMPATP transporter peroxisomal
   ATP [cytoplasm] + H [peroxisome] + AMP [peroxisome] → H [cytoplasm] + AMP [cytoplasm] + ATP [peroxisome]
   Genes: COBRAProtein356

7. ADPATP transporter peroxisomal YL
   ATP [cytoplasm] + H [peroxisome] + ADP [peroxisome] → H [cytoplasm] + ADP [cytoplasm] + ATP [peroxisome]
   Genes: COBRAProtein356

8. CO2 peroxisomal transport
   CO2 [cytoplasm] ⇌ CO2 [peroxisome]

9. carnitine acetylcarnitine carrier peroxisomal
   O_Acetylcarnitine [peroxisome] + L_Carnitine [cytoplasm] → O_Acetylcarnitine [cytoplasm] + L_Carnitine [peroxisome]

10. carnitine transport into peroxsiome
   L_Carnitine [cytoplasm] → L_Carnitine [peroxisome]

11. cystathione peroxisomal transport
   L_Cystathionine [cytoplasm] ⇌ L_Cystathionine [peroxisome]

12. L erythro 4 hydroxyglutamate peroxisomal transport via diffusion
   L erythro 4 Hydroxyglutamate [cytoplasm] ⇌ L erythro 4 Hydroxyglutamate [peroxisome]

13. fatty acid peroxisomal transport
   Decanoate n C100 [cytoplasm] → Decanoate n C100 [peroxisome]
   Genes: COBRAProtein163

14. fatty acid peroxisomal transport
   Dodecanoate n C120 [cytoplasm] → Dodecanoate n C120 [peroxisome]
   Genes: COBRAProtein163

15. fatty acid peroxisomal transport via ABC system
   ATP [peroxisome] + H2O [peroxisome] + Tetradecanoyl CoA n C140CoA [cytoplasm] → H [peroxisome] + Tetradecanoyl CoA n C140CoA [peroxisome] + ADP [peroxisome] + Phosphate [peroxisome]
   Genes: COBRAProtein10 and COBRAProtein249

16. fatty acid peroxisomal transport
   tetradecanoate n C140 [cytoplasm] → tetradecanoate n C140 [peroxisome]

17. fatty acid peroxisomal transport via ABC system
   ATP [peroxisome] + H2O [peroxisome] + Tetradecenoyl CoA n C141CoA [cytoplasm] → H [peroxisome] + ADP [peroxisome] + Phosphate [peroxisome] + Tetradecenoyl CoA n C141CoA [peroxisome]
   Genes: COBRAProtein10 and COBRAProtein249

18. fatty acid peroxisomal transport
   tetradecenoate n C141 [cytoplasm] → tetradecenoate n C141 [peroxisome]

19. fatty acyl CoA peroxisomal transport via ABC system
   ATP [peroxisome] + Palmitoyl CoA n C160CoA [cytoplasm] + H2O [peroxisome] → H [peroxisome] + Palmitoyl CoA n C160CoA [peroxisome] + ADP [peroxisome] + Phosphate [peroxisome]
   Genes: COBRAProtein10 and COBRAProtein249

20. fatty acid peroxisomal transport
   Hexadecanoate n C160 [cytoplasm] → Hexadecanoate n C160 [peroxisome]

21. fatty acyl CoA peroxisomal transport via ABC system
   ATP [peroxisome] + Hexadecenoyl CoA n C161CoA [cytoplasm] + H2O [peroxisome] → H [peroxisome] + ADP [peroxisome] + Phosphate [peroxisome] + Hexadecenoyl CoA n C161CoA [peroxisome]
   Genes: COBRAProtein10 and COBRAProtein249

22. fatty acid peroxisomal transport
   Hexadecenoate n C161 [cytoplasm] → Hexadecenoate n C161 [peroxisome]

23. fatty acyl CoA transport via ABC system
   ATP [peroxisome] + Stearoyl CoA n C180CoA [cytoplasm] + H2O [peroxisome] → H [peroxisome] + Stearoyl CoA n C180CoA [peroxisome] + ADP [peroxisome] + Phosphate [peroxisome]
   Genes: COBRAProtein10 and COBRAProtein249

24. fatty acyl CoA peroxisomal transport via ABC system
   ATP [peroxisome] + Octadecenoyl CoA n C181CoA [cytoplasm] + H2O [peroxisome] → H [peroxisome] + ADP [peroxisome] + Phosphate [peroxisome] + Octadecenoyl CoA n C181CoA [peroxisome]
   Genes: COBRAProtein10 and COBRAProtein249

25. fatty acyl CoA peroxisomal transport via ABC system
   ATP [peroxisome] + Octadecynoyl CoA n C182CoA [cytoplasm] + H2O [peroxisome] → H [peroxisome] + ADP [peroxisome] + Phosphate [peroxisome] + Octadecynoyl CoA n C182CoA [peroxisome]
   Genes: COBRAProtein10 and COBRAProtein249

26. fatty acid peroxisomal transport
   tetracosanoate n C240 [cytoplasm] → tetracosanoate n C240 [peroxisome]
   Genes: COBRAProtein415

27. fatty acid peroxisomal transport
   hexacosanoate n C260 [cytoplasm] → hexacosanoate n C260 [peroxisome]
   Genes: COBRAProtein415

28. fatty acid peroxisomal transport
   octanoate n C80 [cytoplasm] → octanoate n C80 [peroxisome]
   Genes: COBRAProtein163

29. glyoxylate transport peroxisomal
   Glyoxylate [cytoplasm] ⇌ Glyoxylate [peroxisome]

30. H2O transport peroxisomal
   H2O [cytoplasm] ⇌ H2O [peroxisome]

31. Homocysteine peroxisomal transport via proton symport
   H [cytoplasm] + L_Homocysteine [cytoplasm] ⇌ H [peroxisome] + L_Homocysteine [peroxisome]

32. ammonia peroxisomal transport
   Ammonium [cytoplasm] ⇌ Ammonium [peroxisome]

33. NMN peroxisomal transport via proton symport
   H [cytoplasm] + NMN [cytoplasm] ⇌ H [peroxisome] + NMN [peroxisome]

34. phosphate peroxisomal transport via proton symport
   H [cytoplasm] + Phosphate [cytoplasm] ⇌ H [peroxisome] + Phosphate [peroxisome]

35. pyruvate peroxisomal transport via proton symport
   H [cytoplasm] + Pyruvate [cytoplasm] ⇌ H [peroxisome] + Pyruvate [peroxisome]

36. tyrosine peroxisomal transport via proton symport
   H [cytoplasm] + L_Tyrosine [cytoplasm] ⇌ H [peroxisome] + L_Tyrosine [peroxisome]

37. fatty acid peroxisomal transport YL
   hexanoate [cytoplasm] → hexanoate [peroxisome]
   Genes: COBRAProtein422

38. fatty acid peroxisomal transport YL
   butanoate [cytoplasm] → butanoate [peroxisome]
   Genes: COBRAProtein422

39. citratemalate antiport into peroxisome
   L_Malate [cytoplasm] + Citrate [peroxisome] ⇌ Citrate [cytoplasm] + L_Malate [peroxisome]

40. citrateisocitrate antiport into peroxisome
   Citrate [cytoplasm] + Isocitrate [peroxisome] ⇌ Isocitrate [cytoplasm] + Citrate [peroxisome]

41. malateoxaloacetate shuttle
   Oxaloacetate [cytoplasm] + L_Malate [peroxisome] ⇌ L_Malate [cytoplasm] + Oxaloacetate [peroxisome]